SRR9205866.asm1 (Gibbons-Lab/2021_microbiome_course_data): Vitamins and Cofactor Biosynthesis
Organism: an organism or community that the file does not name
7 reactions and 4 genes.
The model file names no subsystems; reactions are grouped by the subsystem or pathway that their identifiers have in BiGG, VMH, KEGG or MetaCyc, so a group may be only a fragment of its pathway.

- Adenosyl-cobyric acid + 1-Aminopropan-2-ol + ATP -> Adenosyl cobinamide + ADP + H+ + Phosphate in the cytosol. Adenosylcobinamide-phosphate synthase (EC 6.3.1.10), encoded by k141_67_13.
- Adenosyl-cobyric acid + D-1-Aminopropan-2-ol O-phosphate + ATP -> Adenosyl cobinamide phosphate + ADP + H+ + Phosphate in the cytosol. Adenosylcobinamide-phosphate synthase (EC 6.3.1.10), encoded by k141_67_13.
- 4-Amino-5-hydroxymethyl-2-methylpyrimidine + CTP -> 4-Amino-2-methyl-5-phosphomethylpyrimidine + CDP + H+ in the cytosol. Hydroxymethylpyrimidine kinase (CTP), encoded by k141_28_170.
- 4-Amino-5-hydroxymethyl-2-methylpyrimidine + UTP -> 4-Amino-2-methyl-5-phosphomethylpyrimidine + H+ + UDP in the cytosol. Hydroxymethylpyrimidine kinase (UTP), encoded by k141_28_170.
- 4-Amino-5-hydroxymethyl-2-methylpyrimidine + GTP -> 4-Amino-2-methyl-5-phosphomethylpyrimidine + GDP + H+ in the cytosol. Hydroxymethylpyrimidine kinase (GTP), encoded by k141_28_170.
- FADH2 + H+ + 5,10-Methylenetetrahydrofolate -> 5-Methyltetrahydrofolate + FAD in the cytosol. 5,10-methylenetetrahydrofolate reductase (FADH2) (EC 1.7.99.5), encoded by k141_114_145.
- D-4'-Phosphopantothenate + CTP + L-Cysteine -> N-((R)-4-Phosphopantothenoyl)-L-cysteine + CDP + H+ + Phosphate in the cytosol. Phosphopantothenate-cysteine ligase (EC 6.3.2.5), encoded by k141_106_61.